One subsystem of Path2Models BMID000000140668, a genome-scale metabolic model of Arthrobacter aurescens (strain TC1): 21 reactions and 45 genes.
The model assigns no subsystems; reactions are grouped by the KEGG pathway of their KEGG reaction, so a group may be only a fragment of its pathway. Arrows are two-way because the pipeline did not curate directions.

1. N-Carbamoyl-beta-alanine amidohydrolase, EC 3.5.1.6
   2 H(+) + H2O + N-carbamoyl-beta-alaninate ⇌ CO(2) + beta-alanine zwitterion + NH4(+)  (intracellular)
   Genes: AAur_0749

2. (R)-Pantoate:beta-alanine ligase (AMP-forming), EC 6.3.2.1
   H(+) + diphosphate(3-) + AMP + (R)-pantothenate ⇌ beta-alanine zwitterion + ATP + (R)-pantoate  (intracellular)
   Genes: AAur_0147 or MetaCyc_GI59_147_MONOMER

3. L-aspartate 1-carboxy-lyase (beta-alanine-forming), EC 4.1.1.11, 4.1.1.15
   H(+) + L-aspartate(1-) ⇌ CO(2) + beta-alanine zwitterion  (intracellular)
   Genes: AAur_3971 or AAur_3720 or AAur_pTC20125 or MetaCyc_GI59_4630_MONOMER or MetaCyc_GI59_3719_MONOMER

4. Pantothenate amidohydrolase, EC 3.5.1.22
   H2O + (R)-pantothenate ⇌ beta-alanine zwitterion + (R)-pantoate  (intracellular)
   Genes: AAur_0147

5. (R)-Pantoate:NADP+ 2-oxidoreductase, EC 1.1.1.169
   H(+) + NADPH + 2-dehydropantoate ⇌ NADP(+) + (R)-pantoate  (intracellular)
   Genes: AAur_0936 or AAur_pTC20171 or MetaCyc_GI59_4676_MONOMER or MetaCyc_GI59_936_MONOMER

6. 2,3-Dihydroxy-3-methylbutanoate:NADP+ oxidoreductase (isomerizing), EC 1.1.1.86
   H(+) + 2-acetyllactate + NADPH ⇌ NADP(+) + 2,3-dihydroxy-3-methylbutanoate  (intracellular)
   Genes: AAur_2507 or MetaCyc_GI59_2506_MONOMER

7. 2,3-Dihydroxy-3-methylbutanoate hydro-lyase, EC 4.2.1.9
   2,3-dihydroxy-3-methylbutanoate ⇌ H2O + 3-methyl-2-oxobutanoate  (intracellular)
   Genes: AAur_0356 or AAur_2510 or MetaCyc_GI59_355_MONOMER or MetaCyc_GI59_2509_MONOMER

8. L-Valine:2-oxoglutarate aminotransferase, EC 2.6.1.42, 2.6.1.6
   3-methyl-2-oxobutanoate + L-glutamate ⇌ L-valine zwitterion + 2-oxoglutarate  (intracellular)
   Genes: AAur_2497 or AAur_2813 or AAur_3618 or MetaCyc_GI59_2496_MONOMER

9. 5,10-Methylenetetrahydrofolate:3-methyl-2-oxobutanoate hydroxymethyltransferase, EC 2.1.2.11
   (6R)-5,10-methylenetetrahydrofolate + H2O + 3-methyl-2-oxobutanoate ⇌ (6S)-5,6,7,8-tetrahydrofolate + 2-dehydropantoate  (intracellular)
   Genes: AAur_1730 or MetaCyc_GI59_1730_MONOMER

10. pyruvate:pyruvate acetaldehydetransferase (decarboxylating), EC 2.2.1.6, 4.1.3.18
   H(+) + 2 pyruvate ⇌ CO(2) + 2-acetyllactate  (intracellular)
   Genes: AAur_0745 or AAur_1059 or AAur_2508 or AAur_2509 or MetaCyc_GI59_244_MONOMER or MetaCyc_GI59_745_MONOMER or MetaCyc_GI59_1059_MONOMER or MetaCyc_GI59_1979_MONOMER or MetaCyc_GI59_2507_MONOMER or MetaCyc_GI59_2508_MONOMER

11. N-[(R)-4'-Phosphopantothenoyl]-L-cysteine carboxy-lyase, EC 4.1.1.36
   H(+) + N-[(R)-4-phosphonatopantothenoyl]-L-cysteinate ⇌ CO(2) + D-pantetheine 4'-phosphate  (intracellular)
   Genes: AAur_2260 or MetaCyc_GI59_2260_MONOMER

12. ATP:pantothenate 4'-phosphotransferase, EC 2.7.1.33, 2.7.1.34
   H(+) + D-pantetheine 4'-phosphate + ADP ⇌ pantetheine + ATP  (intracellular)
   Genes: AAur_2901

13. ATP:pantetheine-4'-phosphate adenylyltransferase, EC 2.7.7.3
   H(+) + ATP + D-pantetheine 4'-phosphate ⇌ diphosphate(3-) + 3'-dephospho-CoA(2-)  (intracellular)
   Genes: AAur_2473 or MetaCyc_GI59_2472_MONOMER

14. ATP:dephospho-CoA 3'-phosphotransferase, EC 2.7.1.24
   H(+) + CoA + ADP ⇌ ATP + 3'-dephospho-CoA(2-)  (intracellular)
   Genes: AAur_2070 or MetaCyc_GI59_2070_MONOMER

15. Dephospho-CoA nucleotidohydrolase, EC 3.6.1.9
   H2O + 3'-dephospho-CoA(2-) ⇌ 2 H(+) + AMP + D-pantetheine 4'-phosphate  (intracellular)
   Genes: AAur_2473

16. [Acyl-carrier-protein] 4'-pantetheine-phosphohydrolase, EC 3.1.4.14
   H2O + holo-[acyl-carrier protein] ⇌ apo-[acyl-carrier protein] + D-pantetheine 4'-phosphate  (intracellular)

17. CoA:apo-[acyl-carrier-protein] pantetheinephosphotransferase, EC 2.7.8.-, 2.7.8.7
   CoA + apo-[acyl-carrier protein] ⇌ adenosine 3',5'-bisphosphate + holo-[acyl-carrier protein]  (intracellular)
   Genes: AAur_2899 or AAur_1626 or MetaCyc_GI59_2898_MONOMER

18. (R)-4'-Phosphopantothenate:L-cysteine ligase, EC 6.3.2.5
   H(+) + diphosphate(3-) + AMP + N-[(R)-4-phosphonatopantothenoyl]-L-cysteinate ⇌ ATP + (R)-4'-phosphopantothenate + L-cysteine zwitterion  (intracellular)
   Genes: AAur_2260

19. (R)-4'-Phosphopantothenate:L-cysteine ligase, EC 6.3.2.5
   (R)-4'-phosphopantothenate + L-cysteine zwitterion + CTP(3-) ⇌ H(+) + diphosphate(3-) + CMP + N-[(R)-4-phosphonatopantothenoyl]-L-cysteinate  (intracellular)
   Genes: AAur_2260 or MetaCyc_GI59_2260_MONOMER

20. ATP:pantothenate 4'-phosphotransferase, EC 2.7.1.33
   H(+) + N-[(R)-4-phosphonatopantothenoyl]-L-cysteinate + ADP ⇌ ATP + N-[(R)-pantothenoyl]-L-cysteinate  (intracellular)
   Genes: AAur_2901

21. ATP:pantothenate 4'-phosphotransferase, EC 2.7.1.33
   H(+) + (R)-4'-phosphopantothenate + ADP ⇌ ATP + (R)-pantothenate  (intracellular)
   Genes: AAur_2901 or MetaCyc_GI59_2900_MONOMER

Genes: AAur_0749, AAur_2497, AAur_2813, AAur_3618, MetaCyc_GI59_2496_MONOMER, AAur_0356, AAur_2510, MetaCyc_GI59_355_MONOMER, MetaCyc_GI59_2509_MONOMER, AAur_0745, AAur_1059, AAur_2508, AAur_2509, MetaCyc_GI59_244_MONOMER, MetaCyc_GI59_745_MONOMER, MetaCyc_GI59_1059_MONOMER, MetaCyc_GI59_1979_MONOMER, MetaCyc_GI59_2507_MONOMER, MetaCyc_GI59_2508_MONOMER, AAur_0147, MetaCyc_GI59_147_MONOMER, AAur_3971, AAur_3720, AAur_pTC20125, MetaCyc_GI59_4630_MONOMER, MetaCyc_GI59_3719_MONOMER, AAur_2070, MetaCyc_GI59_2070_MONOMER, AAur_2899, AAur_1626, MetaCyc_GI59_2898_MONOMER, AAur_2901, AAur_2260, MetaCyc_GI59_2260_MONOMER, MetaCyc_GI59_2900_MONOMER, AAur_0936, AAur_pTC20171, MetaCyc_GI59_4676_MONOMER, MetaCyc_GI59_936_MONOMER, AAur_1730, MetaCyc_GI59_1730_MONOMER, AAur_2507, MetaCyc_GI59_2506_MONOMER, AAur_2473, MetaCyc_GI59_2472_MONOMER

Subsystem: Pantothenate and CoA biosynthesis